output_orthofinder_from_IAI1 (PaulineGHG/aucomana): gluconeogenesis III
Organism: an organism or community that the file does not name
9 reactions and 16 genes.

1. enolase (2PGADEHYDRAT-RXN)
   2-phospho-D-glycerate ⇌ H2O + phosphoenolpyruvate  (cytosol)
   Genes: (SF1591) or (SF2794) or (SF4039)

2. fructose-bisphosphate aldolase, class II (F16ALDOLASE-RXN)
   β-D-fructose 1,6-bisphosphate ⇌ glycerone phosphate + D-glyceraldehyde 3-phosphate  (cytosol)
   Genes: (SF2910) or (SF2159)

3. triosephosphate isomerase (TRIOSEPISOMERIZATION-RXN)
   D-glyceraldehyde 3-phosphate ⇌ glycerone phosphate  (cytosol)
   Genes: SF3997

4. glyceraldehyde-3-phosphate dehydrogenase C (GAPOXNPHOSPHN-RXN)
   D-glyceraldehyde 3-phosphate + phosphate + NAD+ ⇌ H+ + 3-phospho-D-glyceroyl phosphate + NADH  (cytosol)
   Genes: (SF1444) or (SF1795)

5. phosphoglycerate kinase (PHOSGLYPHOS-RXN)
   3-phospho-D-glycerate + ATP ⇌ 3-phospho-D-glyceroyl phosphate + ADP  (cytosol)
   Genes: SF2911

6. fructose 1,6-bisphosphatase II (F16BDEPHOS-RXN)
   β-D-fructose 1,6-bisphosphate + H2O → phosphate + β-D-fructofuranose 6-phosphate  (cytosol)
   Genes: (SF4003) or (SF4258)

7. glucosephosphate isomerase (PGLUCISOM-RXN)
   D-glucopyranose 6-phosphate ⇌ β-D-fructofuranose 6-phosphate  (cytosol)
   Genes: SF4180

8. malate dehydrogenase, NAD(P)-binding (MALATE-DEH-RXN)
   (S)-malate + NAD+ ⇌ oxaloacetate + NADH + H+  (cytosol)
   Genes: (SF3276) or (SF1746)

9. phosphoglycero mutase III, cofactor-independent (RXN-15513)
   2-phospho-D-glycerate ⇌ 3-phospho-D-glycerate  (cytosol)
   Genes: (SF3651) or (SF0549)